Ubiquinone and other terpenoid-quinone biosynthesis in Bacteroides fragilis 1 (metagenomic species pangenome msp_0010)
Subsystem of Gut microbiome atlas model msp_0010, a genome-scale metabolic model of Bacteroides fragilis 1 (metagenomic species pangenome msp_0010). It holds 19 reactions.
The model file names no subsystems; reactions are grouped by the subsystem or pathway that their identifiers have in BiGG, VMH, KEGG or MetaCyc, so a group may be only a fragment of its pathway.

1. L-Tyrosine:2-oxoglutarate aminotransferase (rxn00527), EC 2.6.1.1, 2.6.1.1, 2.6.1.9, 2.6.1.5, 2.6.1.57, 2.6.1.9
   2-Oxoglutarate + L-Tyrosine ⇌ L-Glutamate + p-hydroxyphenylpyruvate  (cytosol)

2. chorismate pyruvate-lyase (4-hydroxybenzoate-forming) (rxn00966), EC 4.1.3.40
   Chorismate → Pyruvate + 4-Hydroxybenzoate  (cytosol)

3. Chorismate hydroxymutase (rxn01258), EC 5.4.4.2, 5.4.99.6
   Chorismate ⇌ Isochorismate  (cytosol)

4. 2-succinyl-5-enolpyruvyl-6-hydroxy-3-cyclohexene-1-carboxylate (rxn11702), EC 2.2.1.9
   2-Oxoglutarate + H+ + Isochorismate → CO2 + 2-Succinyl-5-enolpyruvyl-6-hydroxy-3-cyclohexene-1-carboxylate  (cytosol)

5. O-succinylbenzoate-CoA synthase (rxn02832), EC 4.2.1.-, 4.2.1.113
   SHCHC → H2O + Succinylbenzoate  (cytosol)

6. O-Succinylbenzoate:CoA ligase (AMP-forming) (rxn02831), EC 6.2.1.26
   ATP + CoA + H+ + Succinylbenzoate → PPi + AMP + Succinylbenzoyl-CoA  (cytosol)

7. rxn05024, EC 4.1.3.36
   H+ + Succinylbenzoyl-CoA → H2O + 1,4-Dihydroxy-2-naphthoyl-CoA  (cytosol)

8. rxn05023, EC 3.1.2.-
   H2O + 1,4-Dihydroxy-2-naphthoyl-CoA → CoA + H+ + 1-4-Dihydroxy-2-naphthoate  (cytosol)

9. rxn04673, EC 2.5.1.-
   1-4-Dihydroxy-2-naphthoate + Phytyl diphosphate → CO2 + PPi + H+ + Demethylphylloquinone  (cytosol)

10. rxn04674, EC 2.1.1.-
   S-Adenosyl-L-methionine + Demethylphylloquinone → S-Adenosyl-homocysteine + H+ + Vitamin K1  (cytosol)

11. 3-demethylubiquinone-9 3-o-methyltransferase (rxn11946), EC 2.1.1.64
   S-Adenosyl-L-methionine + 2-Octaprenyl-3-methyl-5-hydroxy-6-methoxy-1,4-benzoquinone ⇌ S-Adenosyl-homocysteine + Ubiquinone-8  (cytosol)

12. S-adenosyl-L-methionine:3-polyprenylcatechol 1-O-methyltransferase (rxn14029), EC 2.1.1.-
   S-Adenosyl-L-methionine + 3-Polyprenylcatechol ⇌ S-Adenosyl-homocysteine + 2-Polyprenyl-6-methoxyphenol  (cytosol)

13. Octaprenyl-hydroxybenzoate decarboxylase (rxn03393), EC 4.1.1.-
   H+ + 3-Octaprenyl-4-hydroxybenzoate → CO2 + 2-Octaprenylphenol  (cytosol)

14. 2-octaprenyl-6-hydroxyphenol methylase (rxn03395), EC 2.1.1.64
   S-Adenosyl-L-methionine + 2-Octaprenyl-6-hydroxyphenol → S-Adenosyl-homocysteine + H+ + 2-Octaprenyl-6-methoxyphenol  (cytosol)

15. rxn03397, EC 2.1.1.-
   S-Adenosyl-L-methionine + 2-Octaprenyl-6-methoxy-1,4-benzoquinone → S-Adenosyl-homocysteine + H+ + 2-Octaprenyl-3-methyl-6-methoxy-1,4-benzoquinone  (cytosol)

16. S-adenosyl-L-methionine:gamma-tocopherol 5-O-methyltransferase (rxn05004), EC 2.1.1.95
   S-Adenosyl-L-methionine + gamma-Tocopherol → S-Adenosyl-homocysteine + H+ + Vitamin E  (cytosol)

17. s-adenosylmethione:2-demethylmenaquinol methyltransferase (rxn06831), EC 2.1.1.-
   S-Adenosyl-L-methionine + H+ + 2dmmq7 → S-Adenosyl-homocysteine + mql7  (cytosol)

18. rxn07335, EC 2.1.1.95
   S-Adenosyl-L-methionine + delta-Tocopherol → S-Adenosyl-homocysteine + H+ + beta-Tocopherol  (cytosol)

19. rxn11642, EC 4.1.1.-
   CO2 + 2-Polyprenylphenol ⇌ H+ + 4-Hydroxy-3-polyprenylbenzoate  (cytosol)